Pathway: Degradation of flavonoids - Tenericutes bacterium MO-XQ
KEGG pathway tbm00946
Organism: Tenericutes bacterium MO-XQ (Prokaryotes > Bacteria > Mycoplasmatota > unclassified Tenericutes)
Derived from the reference map by orthology, which does not show that the pathway is active here.
Class: Metabolism > Biosynthesis of other secondary metabolites

Flavonoids are polyphenolic compounds with the C6-C3-C6 skeleton structure. Natural flavonoids, including their O-glycoside and C-glycoside forms, are synthesized as plant secondary metabolites and thus ubiquitously found in foods of plant origin. Because of the potential health benefits of dietary flavonoids, there has been much interest in characterizing the involvement of gut microbiome and identifying key metabolites and their interactions. For example, equol metabolized from soy products is known to have estrogenic activity.

## Reactions
Daidzin => Daidzein. Daidzin + H2O <=> Daidzein + beta-D-Glucose (R13051, EC 3.2.1.21). Catalysed by beta-glucosidase: BK010_00235, BK010_00910.
Genistin => Genistein. Genistin + H2O <=> Genistein + beta-D-Glucose (R13052, EC 3.2.1.21). Catalysed by beta-glucosidase: BK010_00235, BK010_00910.
Isoquercitrin => Quercetin. Isoquercitrin + H2O <=> Quercetin + beta-D-Glucose (R13065, EC 3.2.1.21). Catalysed by beta-glucosidase: BK010_00235, BK010_00910.
Naringenin 7-O-beta-D-glucoside => Naringenin. Naringenin 7-O-beta-D-glucoside + H2O <=> Naringenin + beta-D-Glucose (R13081, EC 3.2.1.21). Catalysed by beta-glucosidase: BK010_00235, BK010_00910.
